# Lysine degradation - Corynebacterium pseudotuberculosis P54B96
KEGG pathway cpp00310
Organism: Corynebacterium pseudotuberculosis P54B96 (Prokaryotes > Bacteria > Actinomycetota > Corynebacterium)
Projected from a reference pathway through KEGG orthologs, so not all of it need apply to this organism.
Class: Metabolism > Amino acid metabolism

Reactions:
- 5-Oxopentanoate <=> Glutarate. 5-Oxopentanoate + NAD+ + H2O <=> Glutarate + NADH + H+ (R02401, EC 1.2.1.20). Catalysed by succinate-semialdehyde dehydrogenase / glutarate-semialdehyde dehydrogenase: gabD (CpP54B96_0651), CpP54B96_1964.
- Enzyme N6-(dihydrolipoyl)lysine => Enzyme N6-(lipoyl)lysine. Enzyme N6-(dihydrolipoyl)lysine + NAD+ <=> Enzyme N6-(lipoyl)lysine + NADH + H+ (R07618, EC 1.8.1.4). Catalysed by dihydrolipoyl dehydrogenase: lpd (CpP54B96_0244).
